Pentose phosphate pathway in Escherichia coli str. K-12 substr. MG1655
Subsystem of NAcetModel (HelgeMonsson/MasterThesis), a genome-scale metabolic model of Escherichia coli str. K-12 substr. MG1655. It holds 12 reactions and 14 genes.
The model file names no subsystems; reactions are grouped by the subsystem or pathway that their identifiers have in BiGG, VMH, KEGG or MetaCyc, so a group may be only a fragment of its pathway.

reaction | equation | compartment | EC | gene rule | PMID
G6PDH2r: Glucose 6-phosphate dehydrogenase | D-Glucose 6-phosphate + NADP+ <=> 6-phospho-D-glucono-1,5-lactone + H+ + NADPH | cytosol | 1.1.1.363, 1.1.1.49 | zwf | -
PGL: 6-phosphogluconolactonase | 6-phospho-D-glucono-1,5-lactone + H2O => 6-Phospho-D-gluconate + H+ | cytosol | 3.1.1.31 | pgl | -
EDD: 6-phosphogluconate dehydratase | 6-Phospho-D-gluconate => 2-Dehydro-3-deoxy-D-gluconate 6-phosphate + H2O | cytosol | 4.2.1.12 | edd | -
EDA: 2-dehydro-3-deoxy-phosphogluconate aldolase | 2-Dehydro-3-deoxy-D-gluconate 6-phosphate => Glyceraldehyde 3-phosphate + Pyruvate | cytosol | 4.1.2.14, 4.1.2.55 | eda | -
TALA: Transaldolase | Glyceraldehyde 3-phosphate + Sedoheptulose 7-phosphate <=> D-Erythrose 4-phosphate + D-Fructose 6-phosphate | cytosol | 2.2.1.2 | talB or talA | -
FBA3: Sedoheptulose 1,7-bisphosphate D-glyceraldehyde-3-phosphate-lyase | Sedoheptulose 1,7-bisphosphate <=> Dihydroxyacetone phosphate + D-Erythrose 4-phosphate | cytosol | 4.1.2, 4.1.2.13 | fbaA | -
TKT2: Transketolase | D-Erythrose 4-phosphate + D-Xylulose 5-phosphate <=> D-Fructose 6-phosphate + Glyceraldehyde 3-phosphate | cytosol | 2.2.1.1 | tktA or tktB | -
TKT1: Transketolase | Alpha-D-Ribose 5-phosphate + D-Xylulose 5-phosphate <=> Glyceraldehyde 3-phosphate + Sedoheptulose 7-phosphate | cytosol | 2.2.1.1 | tktA or tktB | -
PFK_3: Phosphofructokinase (s7p) | ATP + Sedoheptulose 7-phosphate => ADP + H+ + Sedoheptulose 1,7-bisphosphate | cytosol | 2.7.1, 2.7.1.11 | pfkA | -
GND: Phosphogluconate dehydrogenase | 6-Phospho-D-gluconate + NADP+ => CO2 + NADPH + D-Ribulose 5-phosphate | cytosol | 1.1.1.351, 1.1.1.44 | gnd | -
RPE: Ribulose 5-phosphate 3-epimerase | D-Ribulose 5-phosphate <=> D-Xylulose 5-phosphate | cytosol | 5.1.3.1 | rpe | -
RPI: Ribose-5-phosphate isomerase | Alpha-D-Ribose 5-phosphate <=> D-Ribulose 5-phosphate | cytosol | 5.3.1.6 | rpiA or rpiB | -

Genes: eda, edd, fbaA, zwf, gnd, pfkA, pgl, rpe, rpiA, rpiB, talB, talA, tktA, tktB